EcuniculiGBM1 (maureencarey/paradigm): Purine and Pyrimidine Biosynthesis
Organism: an organism or community that the file does not name
6 reactions and 6 genes.
The model file names no subsystems; reactions are grouped by the subsystem or pathway that their identifiers have in BiGG, VMH, KEGG or MetaCyc, so a group may be only a fragment of its pathway.

reaction | equation | compartment | EC | gene rule | PMID
CTPS2: CTP synthase (glutamine) | ATP + L-Glutamine + H2O + UTP -> ADP + CTP + L-Glutamate + 2 H+ + Phosphate | cytoplasm | 6.3.4.2 | ECU11_0880-t26_1-p1 or ECU11_0480-t26_1-p1 | -
GK2: Guanylate kinase  GMPdATP | DATP + GMP -> DADP + GDP | cytoplasm | 2.7.4.8 | ECU01_1220-t26_1-p1 | -
YUMPS: YUMP synthetase | Alpha-D-Ribose 5-phosphate + Uracil -> H2O + Pseudouridine 5 phosphate C9H11N2O9P | cytoplasm | - | ECU04_0890-t26_1-p1 or ECU05_1020-t26_1-p1 or ECU11_1610-t26_1-p1 | -
IMPD: IMP dehydrogenase | H2O + IMP + NAD+ -> H+ + NADH + Xanthosine 5'-phosphate | cytoplasm | 1.1.1.205 | - | -
ADSS: Adenylosuccinate synthase | L-Aspartate + GTP + IMP -> N6-(1,2-Dicarboxyethyl)-AMP + GDP + 2 H+ + Phosphate | cytoplasm | 6.3.4.4 | - | -
ADSL1r: Adenylsuccinate lyase | N6-(1,2-Dicarboxyethyl)-AMP <-> AMP + Fumarate | cytoplasm | 4.3.2.2 | - | -